One subsystem of GCA_029023865.1 (dienerlab/2026_strain_course), a genome-scale metabolic model of an organism or community that the file does not name: 21 reactions and 22 genes.

reaction | equation | compartment | EC | gene rule | PMID
L-Tyrosine:tRNA(Tyr) ligase (AMP-forming) | ATP + L-Tyrosine + tRNA(Tyr) ⇌ PPi + H+ + AMP + L-Tyrosyl-tRNA(Tyr) | cytosol | 6.1.1.1 | CP118969_1_387 | -
L-Alanine:tRNA(Ala) ligase (AMP-forming) | ATP + L-Alanine + tRNA(Ala) ⇌ PPi + H+ + AMP + L-Alanyl-tRNA | cytosol | 6.1.1.7 | CP118969_1_689 | -
L-Arginine:tRNA(Arg) ligase (AMP-forming) | ATP + L-Arginine + tRNA(Arg) ⇌ PPi + H+ + AMP + L-Arginyl-tRNA | cytosol | 6.1.1.19 | CP118969_1_2273 | -
L-Aspartate:tRNAAsn ligase (AMP-forming) | ATP + L-Aspartate + tRNA(Asn) → PPi + H+ + AMP + Asp-tRNA(Asn) | cytosol | 6.1.1.23, 6.1.1.12 | CP118969_1_2164 | -
L-Asparagine:tRNA(Asn) ligase (AMP-forming) | ATP + L-Asparagine + tRNA(Asn) ⇌ PPi + H+ + AMP + Asn-tRNA(Asn) | cytosol | 6.1.1.22 | CP118969_1_552 | -
L-Cysteine:tRNA(Cys) ligase (AMP-forming) | ATP + L-Cysteine + tRNA(Cys) ⇌ PPi + H+ + AMP + L-Cysteinyl-tRNA(Cys) | cytosol | 6.1.1.16 | CP118969_1_530 | -
L-Glutamine:tRNA(Gln) ligase (AMP-forming) | ATP + L-Glutamine + tRNA(Gln) ⇌ PPi + H+ + AMP + Gln-tRNA(Gln) | cytosol | 6.1.1.18 | - | -
Glycine:tRNA(Gly) ligase (AMP-forming) | ATP + Glycine + tRNA(Gly) → PPi + H+ + AMP + Glycyl-tRNA(Gly) | cytosol | 6.1.1.14 | CP118969_1_1096 and CP118969_1_1097 | -
L-Histidine:tRNA(His) ligase (AMP-forming) | ATP + L-Histidine + tRNA(His) ⇌ PPi + H+ + AMP + L-Histidyl-tRNA(His) | cytosol | 6.1.1.21 | CP118969_1_2166 | -
L-Isoleucine:tRNA(Ile) ligase (AMP-forming) | ATP + L-Isoleucine + tRNA(Ile) → PPi + H+ + AMP + L-Isoleucyl-tRNA(Ile) | cytosol | 6.1.1.5 | CP118969_1_2394 or CP118969_1_517 | -
L-Leucine:tRNA(Leu) ligase (AMP-forming) | ATP + L-Leucine + tRNA(Leu) ⇌ PPi + H+ + AMP + L-Leucyl-tRNA | cytosol | 6.1.1.4 | CP118969_1_1713 | -
L-Methionine:tRNAMet ligase (AMP-forming) | ATP + L-Methionine + tRNA(Met) ⇌ PPi + H+ + AMP + L-Methionyl-tRNA | cytosol | 6.1.1.10 | CP118969_1_1735 | -
L-Phenylalanine:tRNA(Ala) ligase (AMP-forming) | ATP + L-Phenylalanine + tRNA(Phe) ⇌ PPi + H+ + AMP + L-Phenylalanyl-tRNA(Phe) | cytosol | 6.1.1.20 | CP118969_1_2144 and CP118969_1_2145 | -
L-Proline:tRNA(Pro) ligase (AMP-forming) | ATP + L-Proline + tRNA(Pro) ⇌ PPi + 2 H+ + AMP + L-Prolyl-tRNA(Pro) | cytosol | 6.1.1.15 | CP118969_1_2359 | -
L-Serine:tRNA(Ser) ligase (AMP-forming) | ATP + L-Serine + tRNA(Ser) ⇌ PPi + 2 H+ + AMP + L-Seryl-tRNA(Ser) | cytosol | 6.1.1.11 | CP118969_1_701 | -
L-Threonine:tRNA(Thr) ligase (AMP-forming) | ATP + L-Threonine + tRNA(Thr) ⇌ PPi + 2 H+ + AMP + L-Threonyl-tRNA(Thr) | cytosol | 6.1.1.3 | CP118969_1_2122 | -
L-Tryptophan -tRNA(Trp) ligase (AMP-forming) | ATP + L-Tryptophan + tRNA(Trp) → PPi + H+ + AMP + L-Tryptophanyl-tRNA(Trp) | cytosol | 6.1.1.2 | CP118969_1_66 | -
L-Valine:tRNAVal ligase (AMP-forming) | ATP + L-Valine + tRNA(Val) ⇌ PPi + H+ + AMP + L-Valyl-tRNA(Val) | cytosol | 6.1.1.9 | CP118969_1_2394 or CP118969_1_517 | -
L-Aspartate:tRNA(Asp) ligase (AMP-forming) | ATP + L-Aspartate + tRNA(Asp) ⇌ PPi + H+ + AMP + L-Aspartyl-tRNA(Asp) | cytosol | 6.1.1.23, 6.1.1.12 | CP118969_1_2164 | -
L-Glutamate:tRNA(Glu) ligase (AMP-forming) | ATP + L-Glutamate + tRNA-Glu → PPi + H+ + AMP + L-Glutamyl-tRNA-Glu | cytosol | 6.1.1.17 | CP118969_1_2290 | -
Lysyl-tRNA synthetase | ATP + L-Lysine + tRNA(Lys) ⇌ PPi + H+ + AMP + L-Lysine-tRNA (Lys) | cytosol | 6.1.1.6 | CP118969_1_1922 or CP118969_1_375 | -

Subsystem: tRNA charging